A KEGG organism pathway
Organism: Cryptococcus deneoformans JEC21 (Eukaryotes > Fungi > Basidiomycetes > Tremellomycetes) (part 4 of 8)
The steps and any description are KEGG's general ones. This genome's genes are matched to them by orthology.

## Reaction sequence 60 (genes listed for only part of it)
1. 1-Phosphatidyl-D-myo-inositol <=> (GlcNAc)1 (Ino-P)1. UDP-N-acetyl-D-glucosamine + 1-Phosphatidyl-D-myo-inositol <=> UDP + G00143 (R05916, EC 2.4.1.198). Catalysed by phosphatidylinositol N-acetylglucosaminyltransferase subunit A: CND02330; phosphatidylinositol N-acetylglucosaminyltransferase subunit C: CNH02210; phosphatidylinositol N-acetylglucosaminyltransferase subunit Q: CNH00800; phosphatidylinositol N-acetylglucosaminyltransferase subunit P: CND04980; dolichol phosphate-mannose biosynthesis regulatory protein: CNJ00150.
2. (GlcNAc)1 (Ino-P)1 <=> (GlcN)1 (Ino-P)1. G00143 + H2O <=> G00144 + Acetate (R05917, EC 3.5.1.89). Catalysed by N-acetylglucosaminylphosphatidylinositol deacetylase: CNC00580.
3. (GlcN)1 (Ino-P)1 <=> (GlcN)1 (Ino(acyl)-P)1. G00144 + Palmitoyl-CoA <=> G00145 + CoA (R05918, EC 2.3.-.-). Catalysed by glucosaminylphosphatidylinositol acyltransferase: CNI03250.
4. (GlcN)1 (Ino(acyl)-P)1 <=> (GlcN)1 (Ino(acyl)-P)1 (Man)1. Dolichyl phosphate D-mannose + G00145 <=> Dolichyl phosphate + G00146 (R05919, EC 2.4.1.-). Catalysed by GPI mannosyltransferase 1 subunit M: CNB03450.
5. (GlcN)1 (Ino(acyl)-P)1 (Man)1 <=> (GlcN)1 (Ino(acyl)-P)1 (Man)2. G00146 + Dolichyl phosphate D-mannose <=> G13128 + Dolichyl phosphate (R12350, EC 2.4.1.-). Catalysed by GPI mannosyltransferase 2: CNC04850.
6. (GlcN)1 (Ino(acyl)-P)1 (Man)2 <=> (GlcN)1 (Ino(acyl)-P)1 (Man)2 (EtN)1 (P)1. Reaction R12351. No gene is listed for this step.
7. (GlcN)1 (Ino(acyl)-P)1 (Man)2 (EtN)1 (P)1 <=> (GlcN)1 (Ino(acyl)-P)1 (Man)3 (EtN)1 (P)1. Dolichyl phosphate D-mannose + G00148 <=> Dolichyl phosphate + G00149 (R05922, EC 2.4.1.-). Catalysed by GPI mannosyltransferase 3: CNC05050.
8. (GlcN)1 (Ino(acyl)-P)1 (Man)3 (EtN)1 (P)1 <=> (GlcN)1 (Ino(acyl)-P)1 (Man)3 (EtN)2 (P)2. Phosphatidylethanolamine + G00149 <=> 1,2-Diacyl-sn-glycerol + G13044 (R08107, EC 2.7.-.-). Catalysed by GPI ethanolamine phosphate transferase 2/3 subunit F: CNE01940; GPI ethanolamine phosphate transferase 3 subunit O: CNH02580.
9. (GlcN)1 (Ino(acyl)-P)1 (Man)3 (EtN)2 (P)2 <=> (GlcN)1 (Ino(acyl)-P)1 (Man)3 (EtN)3 (P)3. Phosphatidylethanolamine + G13044 <=> 1,2-Diacyl-sn-glycerol + G13152 (R12702, EC 2.7.-.-). Catalysed by GPI ethanolamine phosphate transferase 2/3 subunit F: CNE01940.

## Reaction sequence 61 (genes listed for only part of it)
1. L-Aspartate <=> 4-Phospho-L-aspartate. Reaction R00480 (CNI02030), as in step 1 of reaction sequence 19.
2. 4-Phospho-L-aspartate <=> L-Aspartate 4-semialdehyde. Reaction R02291 (CNA02450), as in step 2 of reaction sequence 19.
3. L-Aspartate 4-semialdehyde <=> L-Homoserine. Reaction R01773 (CNJ02040), as in step 3 of reaction sequence 19. Alternatively: Reaction R01775 (CNJ02040), as in step 3 of reaction sequence 19.
4. L-Homoserine <=> O-Succinyl-L-homoserine. Succinyl-CoA + L-Homoserine <=> CoA + O-Succinyl-L-homoserine (R01777, EC 2.3.1.46). Catalysed by homoserine O-acetyltransferase/O-succinyltransferase: CNL04980.
5. O-Succinyl-L-homoserine <=> L-Cystathionine. O-Succinyl-L-homoserine + L-Cysteine <=> L-Cystathionine + Succinate (R03260, EC 2.5.1.48). Catalysed by cystathionine gamma-synthase: CNC01220.
6. From the product of step 3: L-Homoserine <=> O-Phospho-L-homoserine. Reaction R01771 (CNI02930), as in step 4 of reaction sequence 19.
7. O-Phospho-L-homoserine <=> L-Cystathionine. Reaction R13363. No gene is listed for this step.
8. L-Cystathionine <=> L-Homocysteine. Reaction R01286. No gene is listed for this step.
9. L-Homocysteine <=> L-Methionine. 5-Methyltetrahydropteroyltri-L-glutamate + L-Homocysteine <=> Tetrahydropteroyltri-L-glutamate + L-Methionine (R04405, EC 2.1.1.14). Catalysed by 5-methyltetrahydropteroyltriglutamate--homocysteine methyltransferase: CNK02310.

## Reaction sequence 62 (genes listed for only part of it)
1. L-Methionine <=> S-Adenosyl-L-methionine. Orthophosphate + Diphosphate + S-Adenosyl-L-methionine <=> ATP + L-Methionine + H2O (R00177, EC 2.5.1.6). Catalysed by S-adenosylmethionine synthetase: CNA04060, CNB02230.
2. S-Adenosyl-L-methionine <=> S-Adenosylmethioninamine. S-Adenosyl-L-methionine + H+ <=> S-Adenosylmethioninamine + CO2 (R00178, EC 4.1.1.50). Catalysed by S-adenosylmethionine decarboxylase: CNA00140.
3. S-Adenosylmethioninamine <=> 5'-Methylthioadenosine. S-Adenosylmethioninamine + Putrescine <=> 5'-Methylthioadenosine + Spermidine (R01920, EC 2.5.1.16). Catalysed by spermidine synthase / saccharopine dehydrogenase (NADP+, L-glutamate-forming): CNG01150.
4. 5'-Methylthioadenosine <=> 5-Methylthio-D-ribose. Reaction R01401. No gene is listed for this step.
5. 5-Methylthio-D-ribose <=> S-Methyl-5-thio-D-ribose 1-phosphate. Reaction R04143. No gene is listed for this step.
- Alternative to steps 4-5: 5'-Methylthioadenosine <=> S-Methyl-5-thio-D-ribose 1-phosphate. 5'-Methylthioadenosine + Orthophosphate <=> Adenine + S-Methyl-5-thio-D-ribose 1-phosphate (R01402, EC 2.4.2.28). Catalysed by 5'-methylthioadenosine phosphorylase: CNA01530.
6. S-Methyl-5-thio-D-ribose 1-phosphate <=> S-Methyl-5-thio-D-ribulose 1-phosphate (R04420, EC 5.3.1.23). Catalysed by methylthioribose-1-phosphate isomerase: CNI02750.
7. S-Methyl-5-thio-D-ribulose 1-phosphate <=> 2,3-Diketo-5-methylthiopentyl-1-phosphate. S-Methyl-5-thio-D-ribulose 1-phosphate <=> 2,3-Diketo-5-methylthiopentyl-1-phosphate + H2O (R07392, EC 4.2.1.109). Catalysed by methylthioribulose-1-phosphate dehydratase: CNH02290.
8. 2,3-Diketo-5-methylthiopentyl-1-phosphate <=> 2-Hydroxy-3-keto-5-methylthiopentenyl-1-phosphate. Reaction R07393. No gene is listed for this step.
9. 2-Hydroxy-3-keto-5-methylthiopentenyl-1-phosphate <=> 1,2-Dihydroxy-5-(methylthio)pent-1-en-3-one. Reaction R07394. No gene is listed for this step.
10. 1,2-Dihydroxy-5-(methylthio)pent-1-en-3-one <=> 4-Methylthio-2-oxobutanoic acid. 1,2-Dihydroxy-5-(methylthio)pent-1-en-3-one + Oxygen <=> 4-Methylthio-2-oxobutanoic acid + Formate (R07364, EC 1.13.11.54). Catalysed by 1,2-dihydroxy-3-keto-5-methylthiopentene dioxygenase: CNH03570.
11. 4-Methylthio-2-oxobutanoic acid => L-Methionine. Reaction R07396 or R12507. No gene is listed for this step.

## Reaction sequence 63 (genes listed for only part of it)
1. L-Glutamyl-tRNA(Glu) <=> (S)-4-Amino-5-oxopentanoate. Reaction R04109. No gene is listed for this step.
2. (S)-4-Amino-5-oxopentanoate <=> 5-Aminolevulinate. Reaction R02272 (CNF01050), as in step 3 of reaction sequence 58.
3. 5-Aminolevulinate <=> Porphobilinogen. Reaction R00036 (CNA03580), as in step 2 of reaction sequence 13.
4. Porphobilinogen <=> Hydroxymethylbilane. Reaction R00084 (CNC02250), as in step 3 of reaction sequence 13.
5. Hydroxymethylbilane <=> Uroporphyrinogen III. Reaction R03165 (CNK02510), as in step 4 of reaction sequence 13.
6. Uroporphyrinogen III <=> Precorrin 2. 2 S-Adenosyl-L-methionine + Uroporphyrinogen III <=> 2 S-Adenosyl-L-homocysteine + Precorrin 2 (R03194, EC 2.1.1.107). Catalysed by uroporphyrin-III C-methyltransferase: CNL06740.
7. Precorrin 2 <=> Sirohydrochlorin. Precorrin 2 + NAD+ <=> Sirohydrochlorin + NADH + H+ (R03947, EC 1.3.1.76). Catalysed by precorrin-2 dehydrogenase / sirohydrochlorin ferrochelatase: CNF00750.
8. Sirohydrochlorin <=> Siroheme. Siroheme + 2 H+ <=> Fe2+ + Sirohydrochlorin (R02864, EC 4.99.1.4). Catalysed by precorrin-2 dehydrogenase / sirohydrochlorin ferrochelatase: CNF00750.

## Reaction sequence 64 (genes listed for only part of it)
1. L-Glutamyl-tRNA(Glu) <=> (S)-4-Amino-5-oxopentanoate. Reaction R04109. No gene is listed for this step.
2. (S)-4-Amino-5-oxopentanoate <=> 5-Aminolevulinate. Reaction R02272 (CNF01050), as in step 3 of reaction sequence 58.
3. 5-Aminolevulinate <=> Porphobilinogen. Reaction R00036 (CNA03580), as in step 2 of reaction sequence 13.
4. Porphobilinogen <=> Hydroxymethylbilane. Reaction R00084 (CNC02250), as in step 3 of reaction sequence 13.
5. Hydroxymethylbilane <=> Uroporphyrinogen III. Reaction R03165 (CNK02510), as in step 4 of reaction sequence 13.
6. Uroporphyrinogen III <=> Coproporphyrinogen III. Reaction R03197 (CNB00030), as in step 5 of reaction sequence 13.
7. Coproporphyrinogen III <=> Coproporphyrin III. Coproporphyrinogen III + 3 Oxygen <=> Coproporphyrin III + 3 Hydrogen peroxide (R04178, EC 1.3.3.15). Catalysed by protoporphyrinogen/coproporphyrinogen III oxidase: CNG03820.
8. Coproporphyrin III <=> Fe-coproporphyrin III. Fe-coproporphyrin III + 2 H+ <=> Coproporphyrin III + Fe2+ (R11329, EC 4.99.1.9). Catalysed by protoporphyrin/coproporphyrin ferrochelatase: CNF01700.
9. Fe-coproporphyrin III <=> Heme. Reaction R11522. No gene is listed for this step.

## Reaction sequence 65 (genes listed for only part of it)
1. GTP <=> 2,5-Diamino-6-(5-phospho-D-ribosylamino)pyrimidin-4(3H)-one. GTP + 4 H2O <=> Formate + 2,5-Diamino-6-(5-phospho-D-ribosylamino)pyrimidin-4(3H)-one + 2 Orthophosphate (R00425, EC 3.5.4.25). Catalysed by GTP cyclohydrolase II: CNA05500.
2. 2,5-Diamino-6-(5-phospho-D-ribosylamino)pyrimidin-4(3H)-one => 2,5-Diamino-6-(5-phospho-D-ribitylamino)pyrimidin-4(3H)-one. 2,5-Diamino-6-(5-phospho-D-ribosylamino)pyrimidin-4(3H)-one + NADH + H+ <=> 2,5-Diamino-6-(5-phospho-D-ribitylamino)pyrimidin-4(3H)-one + NAD+ (R09375, EC 1.1.1.302). Catalysed by 2,5-diamino-6-(ribosylamino)-4(3H)-pyrimidinone 5'-phosphate reductase: CNA06250. Alternatively: 2,5-Diamino-6-(5-phospho-D-ribosylamino)pyrimidin-4(3H)-one + NADPH + H+ <=> 2,5-Diamino-6-(5-phospho-D-ribitylamino)pyrimidin-4(3H)-one + NADP+ (R09376, EC 1.1.1.302). Catalysed by 2,5-diamino-6-(ribosylamino)-4(3H)-pyrimidinone 5'-phosphate reductase: CNA06250.
3. 2,5-Diamino-6-(5-phospho-D-ribitylamino)pyrimidin-4(3H)-one <=> 5-Amino-6-(5'-phospho-D-ribitylamino)uracil. Reaction R09377. No gene is listed for this step.
4. 5-Amino-6-(5'-phospho-D-ribitylamino)uracil <=> 5-Amino-6-(1-D-ribitylamino)uracil. Reaction R07280. No gene is listed for this step.
5. New starting compound: D-Ribulose 5-phosphate <=> L-3,4-Dihydroxybutan-2-one 4-phosphate. D-Ribulose 5-phosphate <=> L-3,4-Dihydroxybutan-2-one 4-phosphate + Formate (R07281, EC 4.1.99.12). Catalysed by 3,4-dihydroxy 2-butanone 4-phosphate synthase: CNE00560.
6. 5-Amino-6-(1-D-ribitylamino)uracil + L-3,4-Dihydroxybutan-2-one 4-phosphate <=> 6,7-Dimethyl-8-(D-ribityl)lumazine. 5-Amino-6-(1-D-ribitylamino)uracil + L-3,4-Dihydroxybutan-2-one 4-phosphate <=> 6,7-Dimethyl-8-(D-ribityl)lumazine + 2 H2O + Orthophosphate (R04457, EC 2.5.1.78). Catalysed by 6,7-dimethyl-8-ribityllumazine synthase: CNF02630.
7. 6,7-Dimethyl-8-(D-ribityl)lumazine <=> Riboflavin. 2 6,7-Dimethyl-8-(D-ribityl)lumazine <=> Riboflavin + 5-Amino-6-(1-D-ribitylamino)uracil (R00066, EC 2.5.1.9). Catalysed by riboflavin synthase: CNC06150.
8. Riboflavin <=> FMN. ATP + Riboflavin <=> ADP + FMN (R00549, EC 2.7.1.26). Catalysed by riboflavin kinase: CNC05850.
9. FMN <=> FAD. ATP + FMN <=> Diphosphate + FAD (R00161, EC 2.7.7.2). Catalysed by FAD synthetase: CNH03810, CNL03810.

## Reaction sequence 66 (genes listed for only part of it)
1. L-Tryptophan <=> L-Formylkynurenine. L-Tryptophan + Oxygen <=> L-Formylkynurenine (R00678, EC 1.13.11.52). Catalysed by indoleamine 2,3-dioxygenase: CNC04830.
2. L-Formylkynurenine <=> L-Kynurenine. Reaction R01959. No gene is listed for this step.
3. L-Kynurenine <=> 3-Hydroxy-L-kynurenine. L-Kynurenine + Oxygen + NADPH + H+ <=> 3-Hydroxy-L-kynurenine + NADP+ + H2O (R01960, EC 1.14.13.9). Catalysed by kynurenine 3-monooxygenase: CNC04120.
4. 3-Hydroxy-L-kynurenine <=> 3-Hydroxyanthranilate. 3-Hydroxy-L-kynurenine + H2O <=> 3-Hydroxyanthranilate + L-Alanine (R02668, EC 3.7.1.3). Catalysed by kynureninase: CNC03980.
5. 3-Hydroxyanthranilate <=> 2-Amino-3-carboxymuconate semialdehyde. 3-Hydroxyanthranilate + Oxygen <=> 2-Amino-3-carboxymuconate semialdehyde (R02665, EC 1.13.11.6). Catalysed by 3-hydroxyanthranilate 3,4-dioxygenase: CNB05620.
6. 2-Amino-3-carboxymuconate semialdehyde <=> Quinolinate. Quinolinate + H2O <=> 2-Amino-3-carboxymuconate semialdehyde (R04293). Non-enzymatic.
7. Quinolinate <=> Nicotinate D-ribonucleotide. Nicotinate D-ribonucleotide + Diphosphate + CO2 <=> Quinolinate + 5-Phospho-alpha-D-ribose 1-diphosphate (R03348, EC 2.4.2.19). Catalysed by nicotinate-nucleotide pyrophosphorylase (carboxylating): CNC03970.
8. Nicotinate D-ribonucleotide <=> Deamino-NAD+. ATP + Nicotinate D-ribonucleotide <=> Diphosphate + Deamino-NAD+ (R03005, EC 2.7.7.1, 2.7.7.18). Catalysed by nicotinamide mononucleotide adenylyltransferase: CNF00320; nicotinamide-nucleotide adenylyltransferase: CNE01320.
9. Deamino-NAD+ <=> NAD+. ATP + Deamino-NAD+ + L-Glutamine + H2O <=> AMP + Diphosphate + NAD+ + L-Glutamate (R00257, EC 6.3.5.1). Catalysed by NAD+ synthase (glutamine-hydrolysing): CNK02550.

## Reaction sequence 67 (genes listed for only part of it)
1. Acetyl-CoA <=> Acetoacetyl-CoA. Reaction R00238 (CNC05280, CNA05060, CNA04700), as in step 28 of reaction sequence 2.
2. Acetoacetyl-CoA + Acetyl-CoA <=> (S)-3-Hydroxy-3-methylglutaryl-CoA. (S)-3-Hydroxy-3-methylglutaryl-CoA + CoA <=> Acetyl-CoA + H2O + Acetoacetyl-CoA (R01978, EC 2.3.3.10). Catalysed by hydroxymethylglutaryl-CoA synthase: CNC05080, CNG02670.
3. (S)-3-Hydroxy-3-methylglutaryl-CoA <=> (R)-Mevalonate. (R)-Mevalonate + CoA + 2 NADP+ <=> (S)-3-Hydroxy-3-methylglutaryl-CoA + 2 NADPH + 2 H+ (R02082, EC 1.1.1.34). Catalysed by hydroxymethylglutaryl-CoA reductase (NADPH): CNF04830.
4. (R)-Mevalonate <=> (R)-5-Phosphomevalonate. Reaction R02245. No gene is listed for this step.
5. (R)-5-Phosphomevalonate <=> (R)-5-Diphosphomevalonate. ATP + (R)-5-Phosphomevalonate <=> ADP + (R)-5-Diphosphomevalonate (R03245, EC 2.7.4.2). Catalysed by phosphomevalonate kinase: CNM00100.
6. (R)-5-Diphosphomevalonate <=> Isopentenyl diphosphate. ATP + (R)-5-Diphosphomevalonate <=> ADP + Orthophosphate + Isopentenyl diphosphate + CO2 (R01121, EC 4.1.1.33). Catalysed by diphosphomevalonate decarboxylase: CNL04950.
7. Isopentenyl diphosphate <=> Dimethylallyl diphosphate (R01123, EC 5.3.3.2). Catalysed by isopentenyl-diphosphate Delta-isomerase: CNA02550.

## Reaction sequence 68 (genes listed for only part of it)
1. D-Glucose 1-phosphate <=> UDP-glucose. Reaction R00289 (CNC03700), as in step 3 of reaction sequence 40.
2. UDP-glucose <=> UDP-glucuronate. UDP-glucose + H2O + 2 NAD+ <=> UDP-glucuronate + 2 NADH + 2 H+ (R00286, EC 1.1.1.22). Catalysed by UDPglucose 6-dehydrogenase: CNL06460.
3. UDP-glucuronate <=> beta-D-Glucuronoside. Reaction R01383. No gene is listed for this step.
4. beta-D-Glucuronoside <=> D-Glucuronate. Reaction R01478. No gene is listed for this step.
5. D-Glucuronate <=> L-Gulonate. L-Gulonate + NADP+ <=> D-Glucuronate + NADPH + H+ (R01481, EC 1.1.1.2). Catalysed by alcohol dehydrogenase (NADP+): CNC05140, CNK02940.
6. L-Gulonate <=> L-Gulono-1,4-lactone. L-Gulono-1,4-lactone + H2O <=> L-Gulonate (R02933, EC 3.1.1.17). Catalysed by gluconolactonase: CNJ01840.
7. L-Gulono-1,4-lactone => Ascorbate. L-Gulono-1,4-lactone + Oxygen <=> L-xylo-Hexulonolactone + Hydrogen peroxide (R03184, EC 1.1.3.8). Catalysed by L-gulonolactone oxidase: CNN01640. Then: Ascorbate <=> L-xylo-Hexulonolactone (R00647). Non-enzymatic. Alternatively: L-Gulono-1,4-lactone + Oxygen <=> Ascorbate + Hydrogen peroxide (R10053, EC 1.1.3.8). Catalysed by L-gulonolactone oxidase: CNN01640.

## Reaction sequence 69 (genes listed for only part of it)
1. Propanoyl-CoA <=> Propenoyl-CoA. Propanoyl-CoA + Oxygen <=> Propenoyl-CoA + Hydrogen peroxide (R12356, EC 1.3.3.6). Catalysed by acyl-CoA oxidase: CNG00320.
2. Propenoyl-CoA <=> 3-Hydroxypropionyl-CoA. 3-Hydroxypropionyl-CoA <=> Propenoyl-CoA + H2O (R03045, EC 4.2.1.17, 4.2.1.-). Catalysed by enoyl-CoA hydratase: CNI00240; multifunctional beta-oxidation protein: CNF02530.
3. 3-Hydroxypropionyl-CoA <=> 3-Hydroxypropanoate. 3-Hydroxypropanoate + CoA <=> 3-Hydroxypropionyl-CoA + H2O (R03158, EC 3.1.2.4). Catalysed by 3-hydroxyisobutyryl-CoA hydrolase: CNA02940.
4. 3-Hydroxypropanoate <=> 3-Oxopropanoate. Reaction R01608. No gene is listed for this step.
5. 3-Oxopropanoate <=> Acetyl-CoA. 3-Oxopropanoate + CoA + NAD+ <=> Acetyl-CoA + CO2 + NADH + H+ (R00705, EC 1.2.1.18, 1.2.1.27). Catalysed by malonate-semialdehyde dehydrogenase (acetylating) / methylmalonate-semialdehyde dehydrogenase: CND02030, CNI01990. Alternatively: 3-Oxopropanoate + CoA + NADP+ <=> Acetyl-CoA + CO2 + NADPH + H+ (R00706, EC 1.2.1.18). Catalysed by malonate-semialdehyde dehydrogenase (acetylating) / methylmalonate-semialdehyde dehydrogenase: CND02030, CNI01990.

## Reaction sequence 70
1. (Glc)2 (GlcNAc)2 (Man)9 (Asn)1 <=> (Glc)1 (GlcNAc)2 (Man)9 (Asn)1. H2O + G00171 <=> D-Glucose + G00010 (R05980, EC 3.2.1.207). Catalysed by mannosyl-oligosaccharide alpha-1,3-glucosidase: CNB05150.
2. (Glc)1 (GlcNAc)2 (Man)9 (Asn)1 <=> (GlcNAc)2 (Man)9 (Asn)1. H2O + G00010 <=> D-Glucose + G00011 (R05981, EC 3.2.1.207). Catalysed by mannosyl-oligosaccharide alpha-1,3-glucosidase: CNB05150.
3. (GlcNAc)2 (Man)9 (Asn)1 <=> (GlcNAc)2 (Man)8 (Asn)1. H2O + G00011 <=> D-Mannose + G10694 (R06722, EC 3.2.1.209). Catalysed by endoplasmic reticulum Man9GlcNAc2 1,2-alpha-mannosidase: CNE04550.
4. (GlcNAc)2 (Man)8 (Asn)1 <=> (GlcNAc)2 (Man)5 (Asn)1. G10694 + 3 H2O <=> G00012 + 3 D-Mannose (R12479, EC 3.2.1.113). Catalysed by mannosyl-oligosaccharide alpha-1,2-mannosidase: CNG03330.
5. (GlcNAc)2 (Man)5 (Asn)1 => (GlcNAc)2 (Man)9 (Asn)1. GDP-D-mannose + G10694 <=> GDP + G01813 (R08599, EC 2.4.1.232). Catalysed by alpha 1,6-mannosyltransferase: CNA07230, CND03380, CNF01430.

## Reaction sequence 71 (genes listed for only part of it)
1. L-Valine <=> 3-Methyl-2-oxobutanoic acid. Reaction R01214 (CNH03010, CNN00980), as in step 5 of reaction sequence 6.
2. 3-Methyl-2-oxobutanoic acid <=> 2-Dehydropantoate. Reaction R01226. No gene is listed for this step.
3. 2-Dehydropantoate <=> (R)-Pantoate. (R)-Pantoate + NADP+ <=> 2-Dehydropantoate + NADPH + H+ (R02472, EC 1.1.1.169). Catalysed by 2-dehydropantoate 2-reductase: CNF02330, CNH01220.
4. New starting compound: L-Aspartate <=> beta-Alanine. L-Aspartate <=> beta-Alanine + CO2 (R00489, EC 4.1.1.15). Catalysed by glutamate decarboxylase: CNH03700, CNL03700.
5. (R)-Pantoate + beta-Alanine <=> Pantothenate. ATP + (R)-Pantoate + beta-Alanine <=> AMP + Diphosphate + Pantothenate (R02473, EC 6.3.2.1). Catalysed by pantoate--beta-alanine ligase: CND05630.

## Reaction sequence 72 (genes listed for only part of it)
1. Pantothenate <=> D-4'-Phosphopantothenate. ATP + Pantothenate <=> ADP + D-4'-Phosphopantothenate (R03018, EC 2.7.1.33). Catalysed by type II pantothenate kinase: CNC04810.
2. D-4'-Phosphopantothenate <=> (R)-4'-Phosphopantothenoyl-L-cysteine. ATP + D-4'-Phosphopantothenate + L-Cysteine <=> AMP + Diphosphate + (R)-4'-Phosphopantothenoyl-L-cysteine (R04230, EC 6.3.2.51). Catalysed by phosphopantothenate---cysteine ligase (ATP): CNE03180.
3. (R)-4'-Phosphopantothenoyl-L-cysteine <=> Pantetheine 4'-phosphate. (R)-4'-Phosphopantothenoyl-L-cysteine <=> Pantetheine 4'-phosphate + CO2 (R03269, EC 4.1.1.36). Catalysed by phosphopantothenoylcysteine decarboxylase: CNA02840, CND00480.
4. Pantetheine 4'-phosphate <=> Dephospho-CoA. Reaction R03035. No gene is listed for this step.
5. Dephospho-CoA <=> CoA. ATP + Dephospho-CoA <=> ADP + CoA (R00130, EC 2.7.1.24). Catalysed by dephospho-CoA kinase: CNC04050.

## Reaction sequence 73 (genes listed for only part of it)
1. Xanthine <=> Urate. Reaction R02103 or R02107. No gene is listed for this step.
2. Urate <=> 5-Hydroxyisourate. Urate + Oxygen + H2O <=> 5-Hydroxyisourate + Hydrogen peroxide (R02106, EC 1.7.3.3). Catalysed by urate oxidase: CNI02420.
3. 5-Hydroxyisourate <=> 5-Hydroxy-2-oxo-4-ureido-2,5-dihydro-1H-imidazole-5-carboxylate. 5-Hydroxyisourate + H2O <=> 5-Hydroxy-2-oxo-4-ureido-2,5-dihydro-1H-imidazole-5-carboxylate (R06601, EC 3.5.2.17). Catalysed by 5-hydroxyisourate hydrolase: CNF03210.
4. 5-Hydroxy-2-oxo-4-ureido-2,5-dihydro-1H-imidazole-5-carboxylate <=> (S)-Allantoin. Reaction R06604. No gene is listed for this step.
5. (S)-Allantoin <=> Allantoate. (S)-Allantoin + H2O <=> Allantoate (R02425, EC 3.5.2.5). Catalysed by allantoinase: CND00740.
6. Allantoate <=> Urea. Allantoate + H2O <=> (S)-Ureidoglycolate + Urea (R02422, EC 3.5.3.4). Catalysed by allantoicase: CND02340.

## Reaction sequence 74 (genes listed for only part of it)
1. (6Z,9Z,12Z,15Z,18Z,21Z)-Tetracosahexaenoyl-CoA => (2E,6Z,9Z,12Z,15Z,18Z,21Z)-Tetracosaheptaenoyl-CoA. (6Z,9Z,12Z,15Z,18Z,21Z)-Tetracosahexaenoyl-CoA + Oxygen <=> (2E,6Z,9Z,12Z,15Z,18Z,21Z)-Tetracosaheptaenoyl-CoA + Hydrogen peroxide (R07934, EC 1.3.3.6). Catalysed by acyl-CoA oxidase: CNG00320.
2. (2E,6Z,9Z,12Z,15Z,18Z,21Z)-Tetracosaheptaenoyl-CoA => (3R,6Z,9Z,12Z,15Z,18Z,21Z)-3-Hydroxytetracosahexaenoyl-CoA. Reaction R07935. No gene is listed for this step.
3. (3R,6Z,9Z,12Z,15Z,18Z,21Z)-3-Hydroxytetracosahexaenoyl-CoA => (6Z,9Z,12Z,15Z,18Z,21Z)-3-Oxotetracosahexaenoyl-CoA. Reaction R07936. No gene is listed for this step.
4. (6Z,9Z,12Z,15Z,18Z,21Z)-3-Oxotetracosahexaenoyl-CoA => (4Z,7Z,10Z,13Z,16Z,19Z)-Docosahexaenoyl-CoA. (4Z,7Z,10Z,13Z,16Z,19Z)-Docosahexaenoyl-CoA + Acetyl-CoA <=> CoA + (6Z,9Z,12Z,15Z,18Z,21Z)-3-Oxotetracosahexaenoyl-CoA (R07937, EC 2.3.1.16). Catalysed by acetyl-CoA acyltransferase 1: CNA04700.
5. New starting compound: (6Z,9Z,12Z,15Z,18Z)-Tetracosapentaenoyl-CoA => (2E,6Z,9Z,12Z,15Z,18Z)-Tetracosahexaenoyl-CoA. (6Z,9Z,12Z,15Z,18Z)-Tetracosapentaenoyl-CoA + Oxygen <=> (2E,6Z,9Z,12Z,15Z,18Z)-Tetracosahexaenoyl-CoA + Hydrogen peroxide (R07950, EC 1.3.3.6). Catalysed by acyl-CoA oxidase: CNG00320.
6. (2E,6Z,9Z,12Z,15Z,18Z)-Tetracosahexaenoyl-CoA => (3R,6Z,9Z,12Z,15Z,18Z)-3-Hydroxytetracosapentaenoyl-CoA. Reaction R07951. No gene is listed for this step.
7. (3R,6Z,9Z,12Z,15Z,18Z)-3-Hydroxytetracosapentaenoyl-CoA => (6Z,9Z,12Z,15Z,18Z)-3-Oxotetracosapentaenoyl-CoA. Reaction R07952. No gene is listed for this step.
8. (6Z,9Z,12Z,15Z,18Z)-3-Oxotetracosapentaenoyl-CoA => (4Z,7Z,10Z,13Z,16Z)-Docosapentaenoyl-CoA. (4Z,7Z,10Z,13Z,16Z)-Docosapentaenoyl-CoA + Acetyl-CoA <=> CoA + (6Z,9Z,12Z,15Z,18Z)-3-Oxotetracosapentaenoyl-CoA (R07953, EC 2.3.1.16). Catalysed by acetyl-CoA acyltransferase 1: CNA04700.

## Reaction sequence 75 (genes listed for only part of it)
1. Glycine + NAD+ <=> ADP-5-ethyl-4-methylthiazole-2-carboxylate. Reaction R10685. No gene is listed for this step.
2. ADP-5-ethyl-4-methylthiazole-2-carboxylate <=> 2-(2-Carboxy-4-methylthiazol-5-yl)ethyl phosphate. Reaction R10711. No gene is listed for this step.
3. New starting compound: Pyridoxal phosphate <=> 4-Amino-2-methyl-5-(phosphooxymethyl)pyrimidine. Reaction R10686. No gene is listed for this step.
4. 4-Amino-2-methyl-5-(phosphooxymethyl)pyrimidine <=> 4-Amino-5-hydroxymethyl-2-methylpyrimidine diphosphate. ATP + 4-Amino-2-methyl-5-(phosphooxymethyl)pyrimidine <=> ADP + 4-Amino-5-hydroxymethyl-2-methylpyrimidine diphosphate (R04509, EC 2.7.4.7). Catalysed by hydroxymethylpyrimidine/phosphomethylpyrimidine kinase / thiaminase: CNG00130.
5. 4-Amino-5-hydroxymethyl-2-methylpyrimidine diphosphate + 2-(2-Carboxy-4-methylthiazol-5-yl)ethyl phosphate <=> Thiamin monophosphate. 4-Amino-5-hydroxymethyl-2-methylpyrimidine diphosphate + 2-(2-Carboxy-4-methylthiazol-5-yl)ethyl phosphate <=> Thiamin monophosphate + Diphosphate + CO2 (R10712, EC 2.5.1.3). Catalysed by thiamine-phosphate diphosphorylase / hydroxyethylthiazole kinase: CNI03710.
6. Thiamin monophosphate <=> Thiamine. Thiamin monophosphate + H2O <=> Thiamine + Orthophosphate (R02135, EC 3.1.3.2). Catalysed by low molecular weight phosphotyrosine protein phosphatase: CNB03600.
7. Thiamine <=> Thiamin diphosphate. ATP + Thiamine <=> AMP + Thiamin diphosphate (R00619, EC 2.7.6.2). Catalysed by thiamine pyrophosphokinase: CNI01170.

## Reaction sequence 76 (genes listed for only part of it)
1. 1-Phosphatidyl-D-myo-inositol <=> 1-Phosphatidyl-1D-myo-inositol 4-phosphate. ATP + 1-Phosphatidyl-D-myo-inositol <=> ADP + 1-Phosphatidyl-1D-myo-inositol 4-phosphate (R03361, EC 2.7.1.67). Catalysed by phosphatidylinositol 4-kinase A: CNI02140; phosphatidylinositol 4-kinase B: CNG00610.
2. 1-Phosphatidyl-1D-myo-inositol 4-phosphate <=> 1-Phosphatidyl-D-myo-inositol 4,5-bisphosphate. ATP + 1-Phosphatidyl-1D-myo-inositol 4-phosphate <=> ADP + 1-Phosphatidyl-D-myo-inositol 4,5-bisphosphate (R03469, EC 2.7.1.68). Catalysed by 1-phosphatidylinositol-4-phosphate 5-kinase: CNA03760.
3. 1-Phosphatidyl-D-myo-inositol 4,5-bisphosphate <=> D-myo-Inositol 1,4,5-trisphosphate. 1-Phosphatidyl-D-myo-inositol 4,5-bisphosphate + H2O <=> D-myo-Inositol 1,4,5-trisphosphate + 1,2-Diacyl-sn-glycerol (R03435, EC 3.1.4.11). Catalysed by phosphatidylinositol phospholipase C, delta: CNC04820.
4. D-myo-Inositol 1,4,5-trisphosphate <=> 1D-myo-Inositol 1,3,4,5-tetrakisphosphate. Reaction R03433. No gene is listed for this step.

## Reaction sequence 77 (genes listed for only part of it)
1. D-Galacturonate <=> L-Galactonate. L-Galactonate + NADP+ <=> D-Galacturonate + NADPH + H+ (R07676, EC 1.1.1.-). Catalysed by D-galacturonate reductase: CNC06430. Alternatively: L-Galactonate + NAD+ <=> D-Galacturonate + NADH + H+ (R10565, EC 1.1.1.-). Catalysed by D-galacturonate reductase: CNC06430.
2. L-Galactonate <=> 2-Dehydro-3-deoxy-L-galactonate. Reaction R10532. No gene is listed for this step.
3. 2-Dehydro-3-deoxy-L-galactonate <=> L-Glyceraldehyde. Reaction R10550. No gene is listed for this step.
4. L-Glyceraldehyde <=> Glycerol. L-Glyceraldehyde + NADPH + H+ <=> Glycerol + NADP+ (R10563, EC 1.1.1.372). Catalysed by L-glyceraldehyde reductase: CNB04710.

## Reaction sequence 78 (genes listed for only part of it)
1. sn-Glycerol 3-phosphate <=> 1-Acyl-sn-glycerol 3-phosphate. sn-Glycerol 3-phosphate + Acyl-CoA <=> 1-Acyl-sn-glycerol 3-phosphate + CoA (R00851, EC 2.3.1.15). Catalysed by glycerol-3-phosphate O-acyltransferase / dihydroxyacetone phosphate acyltransferase: CNC02160, CNI02010.
2. 1-Acyl-sn-glycerol 3-phosphate <=> Phosphatidate. Phosphatidate + CoA <=> 1-Acyl-sn-glycerol 3-phosphate + Acyl-CoA (R02241, EC 2.3.1.51). Catalysed by lysophosphatidate acyltransferase: CNH03840, CNL03840; lysophospholipid acyltransferase: CNA03380.
3. Phosphatidate <=> 1,2-Diacyl-sn-glycerol. Phosphatidate + H2O <=> 1,2-Diacyl-sn-glycerol + Orthophosphate (R02239, EC 3.1.3.4). Catalysed by phosphatidate phosphatase LPIN: CND05230.
4. 1,2-Diacyl-sn-glycerol <=> Triacylglycerol. Reaction R02251. No gene is listed for this step.

## Reaction sequence 79 (genes listed for only part of it)
1. Betaine <=> N,N-Dimethylglycine. Reaction R13016. No gene is listed for this step.
2. N,N-Dimethylglycine <=> Sarcosine. Reaction R01564 or R01565 or R13028. No gene is listed for this step.
3. Sarcosine <=> Glycine. Sarcosine + H2O + Oxygen <=> Glycine + Formaldehyde + Hydrogen peroxide (R00610, EC 1.5.3.1). Catalysed by sarcosine oxidase / L-pipecolate oxidase: CNB00220, CNC05930, CNL05050, CNL06690, CNN00040.
4. Glycine <=> L-Serine. Reaction R00945 (CNJ00410), as in step 1 of reaction sequence 24.
5. L-Serine <=> Pyruvate. L-Serine <=> Pyruvate + Ammonia (R00220, EC 4.3.1.17, 4.3.1.19). Catalysed by threonine dehydratase: CNK01420; L-serine/L-threonine ammonia-lyase: CNE02390, CNK00180.

## Reaction sequence 80 (genes listed for only part of it)
1. C22970 <=> C22971. C22970 + H2O <=> C22971 + Hexadecanoic acid (R13398, EC 3.-.-.-). Catalysed by GPI inositol-deacylase: CNF03000.
2. C22971 <=> C22963. C22971 + H2O <=> C22963 + Ethanolamine phosphate (R13399, EC 3.1.-.-). Catalysed by ethanolamine phosphate phosphodiesterase: CNF03690.
3. C22963 <=> C22964. C22963 + H2O <=> C22964 + Unsaturated fatty acid (R13394, EC 3.1.1.-). Catalysed by post-GPI attachment to proteins factor 3: CNC00120.
4. C22964 <=> C22965. Reaction R13396. No gene is listed for this step.

## Reaction sequence 81 (genes listed for only part of it)
1. 3-Phospho-D-glycerate <=> 3-Phosphonooxypyruvate. 3-Phospho-D-glycerate + NAD+ <=> 3-Phosphonooxypyruvate + NADH + H+ (R01513, EC 1.1.1.95). Catalysed by D-3-phosphoglycerate dehydrogenase / 2-oxoglutarate reductase: CNA07520.
2. 3-Phosphonooxypyruvate <=> O-Phospho-L-serine. O-Phospho-L-serine + 2-Oxoglutarate <=> 3-Phosphonooxypyruvate + L-Glutamate (R04173, EC 2.6.1.52). Catalysed by phosphoserine aminotransferase: CNH00670.
3. O-Phospho-L-serine <=> L-Serine. Reaction R00582. No gene is listed for this step.

## Reaction sequence 82 (genes listed for only part of it)
1. 1D-myo-Inositol 1,3,4-trisphosphate <=> 1D-myo-Inositol 1,3,4,6-tetrakisphosphate. Reaction R03429. No gene is listed for this step.
2. 1D-myo-Inositol 1,3,4,6-tetrakisphosphate <=> 1D-myo-Inositol 1,3,4,5,6-pentakisphosphate. ATP + 1D-myo-Inositol 1,3,4,6-tetrakisphosphate <=> ADP + 1D-myo-Inositol 1,3,4,5,6-pentakisphosphate (R03478, EC 2.7.1.140). Catalysed by inositol-polyphosphate multikinase: CNC04210, CNN02250.
3. 1D-myo-Inositol 1,3,4,5,6-pentakisphosphate <=> Phytic acid. Phytic acid + ADP <=> 1D-myo-Inositol 1,3,4,5,6-pentakisphosphate + ATP (R05202, EC 2.7.1.158). Catalysed by inositol-pentakisphosphate 2-kinase: CND04140.

## Reaction sequence 83 (genes listed for only part of it)
1. Putrescine <=> N-Acetylputrescine. Reaction R01156. No gene is listed for this step.
2. N-Acetylputrescine <=> N4-Acetylaminobutanal. N-Acetylputrescine + H2O + Oxygen <=> N4-Acetylaminobutanal + Ammonia + Hydrogen peroxide (R04025, EC 1.4.3.4). Catalysed by monoamine oxidase: CNL05890.
3. N4-Acetylaminobutanal <=> 4-Acetamidobutanoate. N4-Acetylaminobutanal + NAD+ + H2O <=> 4-Acetamidobutanoate + NADH + H+ (R05050, EC 1.2.1.3). Catalysed by aldehyde dehydrogenase (NAD+): CND02060, CNF03900, CNL05070, CNM00220, CNM00290; aldehyde dehydrogenase family 7 member A1: CNA07130.
4. 4-Acetamidobutanoate <=> 4-Aminobutanoate. Reaction R01987. No gene is listed for this step.

## Reaction sequence 84
1. L-Glutamate <=> gamma-L-Glutamyl-L-cysteine. ATP + L-Glutamate + L-Cysteine <=> ADP + Orthophosphate + gamma-L-Glutamyl-L-cysteine (R00894, EC 6.3.2.2). Catalysed by glutamate---cysteine ligase catalytic subunit: CNN00350.
2. gamma-L-Glutamyl-L-cysteine <=> Glutathione. ATP + gamma-L-Glutamyl-L-cysteine + Glycine <=> ADP + Orthophosphate + Glutathione (R00497, EC 6.3.2.3). Catalysed by glutathione synthase: CNJ00850.

## Reaction sequence 85
1. Choline <=> Choline phosphate. ATP + Choline <=> ADP + Choline phosphate (R01021, EC 2.7.1.32). Catalysed by choline kinase: CNI01400.
2. Choline phosphate <=> CDP-choline. CTP + Choline phosphate <=> Diphosphate + CDP-choline (R01890, EC 2.7.7.15). Catalysed by choline-phosphate cytidylyltransferase: CNA04100.

Name of this pathway: Metabolic pathways - Cryptococcus deneoformans JEC21
KEGG pathway cne01100
